One subsystem of model_cameo (sulheim/iKS1317), a genome-scale metabolic model of Streptomyces coelicolor A3(2): 32 reactions and 39 genes.
The model file names no subsystems; reactions are grouped by the subsystem or pathway that their identifiers have in BiGG, VMH, KEGG or MetaCyc, so a group may be only a fragment of its pathway.

- N2-Acetyl-L-ornithine + 2-Oxoglutarate <-> N-Acetyl-L-glutamate 5-semialdehyde + L-Glutamate in the cytoplasm. acetylornithine transaminase (EC 2.6.1.11), encoded by SCO1577.
- Phosphate + NADP+ + N-Acetyl-L-glutamate 5-semialdehyde <-> N-Acetyl-L-glutamyl 5-phosphate + NADPH + H+ in the cytoplasm. N-acetyl-g-glutamyl-phosphate reductase (EC 1.2.1.38), encoded by SCO1580.
- Acetyl-CoA + L-Glutamate -> H+ + CoA + N-Acetyl-L-glutamate in the cytoplasm. N-acetylglutamate synthase (EC 2.3.1.1), encoded by SCO1579 or SCO3376.
- N-Acetyl-L-glutamate + ATP -> ADP + N-Acetyl-L-glutamyl 5-phosphate in the cytoplasm. acetylglutamate kinase (EC 2.7.2.8), encoded by SCO1578.
- L-Glutamate + ATP -> ADP + L-Glutamate 5-phosphate in the cytoplasm. glutamate 5-kinase (EC 2.7.2.11), encoded by SCO2587.
- L-Glutamate 5-phosphate + NADPH + H+ -> Phosphate + L-Glutamate 5-semialdehyde + NADP+ in the cytoplasm. glutamate-5-semialdehyde dehydrogenase (EC 1.2.1.41), encoded by SCO2585.
- L-Glutamate 5-semialdehyde -> H2O + H+ + 1-Pyrroline-5-carboxylate in the cytoplasm. L-glutamate 5-semialdehyde dehydratase (spontaneous), spontaneous (no gene).
- 1-Pyrroline-5-carboxylate + 2 H2O + NAD+ -> L-Glutamate + NADH + H+ in the cytoplasm. 1-pyrroline-5-carboxylate dehydrogenase (EC 1.2.1.88, 1.5.1.12), encoded by SCO5520.
- 2 H+ + NADPH + 1-Pyrroline-5-carboxylate -> NADP+ + L-Proline in the cytoplasm. pyrroline-5-carboxylate reductase (EC 1.5.1.2), encoded by SCO3337.
- FAD + L-Proline -> FADH2 + 1-Pyrroline-5-carboxylate + H+ in the cytoplasm. Proline dehydrogenase (EC 1.5.-.-, 1.5.99.8), no gene assigned.
- S-Adenosyl-L-methionine + H+ -> CO2 + S-Adenosylmethioninamine in the cytoplasm. adenosylmethionine decarboxylase (EC 4.1.1.50), no gene assigned.
- S-Adenosylmethioninamine + 1,5-Diaminopentane -> H+ + 5-Methylthioadenosine + N-3-aminopropyl-1,5-diaminopentane in the cytoplasm. aminopropylcadaverine synthase (EC 2.5.1, 2.5.1.16), encoded by SCO3655 or SCO2455.
- H2O + 5-Methylthioadenosine -> 5-Methylthio-D-ribose + Adenine in the cytoplasm. methylthioadenosine nucleosidase (EC 3.2.2.16, 3.2.2.9), encoded by SCO5431.
- Phosphate + 5-Methylthioadenosine -> Adenine + 5-Methylthio-5-deoxy-D-ribose 1-phosphate in the cytoplasm. 5'-methylthioadenosine phosphorylase (EC 2.4.2.28), encoded by SCO3188 or SCO3463.
- 5-Methylthio-5-deoxy-D-ribose 1-phosphate <-> 5-Methylthio-5-deoxy-D-ribulose 1-phosphate in the cytoplasm. 5-methylthioribose-1-phosphate isomerase (EC 5.3.1.23), encoded by SCO3014.
- Putrescine + S-Adenosylmethioninamine -> Spermidine + H+ + 5-Methylthioadenosine in the cytoplasm. spermidine synthase (EC 2.5.1.16), encoded by SCO3655 or SCO2455.
- H2O + Agmatine -> Urea + Putrescine in the cytoplasm. agmatinase (EC 3.5.3.11), encoded by SCO2770.
- Putrescine + 2-Oxoglutarate -> L-Glutamate + 4-Aminobutanal in the cytoplasm. Putrescine Transaminase (EC 2.6.1.29, 2.6.1.82), encoded by SCO1284.
- H2O + 4-Aminobutanal + NAD+ -> 2 H+ + NADH + 4-Aminobutanoate in the cytoplasm. Aminobutyraldehyde dehydrogenase (EC 1.2.1.-, 1.2.1.19, 1.2.1.3), encoded by SCO1706 or SCO3420 or SCO4913 or SCO5679.
- 4-Aminobutanoate + 2-Oxoglutarate -> Succinic semialdehyde + L-Glutamate in the cytoplasm. 4-aminobutyrate transaminase (EC 2.6.1.19), encoded by SCO5676 or SCO6412 or SCO7034.
- Succinic semialdehyde + NADP+ + H2O -> Succinate + NADPH + 2 H+ in the cytoplasm. succinate-semialdehyde dehydrogenase (NADP) (EC 1.2.1.16, 1.2.1.79), encoded by SCO1204 or SCO4780 or SCO7035.
- Succinic semialdehyde + H2O + NAD+ -> Succinate + NADH + 2 H+ in the cytoplasm. Succinate-semialdehyde dehydrogenase (NAD(P)+) (EC 1.2.1.16, 1.2.1.24), encoded by SCO1204 or SCO4780 or SCO7035.
- H2O + L-Prolinylglycine -> Glycine + L-Proline in the cytoplasm. aminopeptidase (pro-gly), encoded by SCO2018 or SCO2635 or SCO2643.
- ATP + L-Aspartate + L-Citrulline -> N(omega)-(L-Arginino)succinate + Diphosphate + AMP + H+ in the cytoplasm. argininosuccinate synthase (EC 6.3.4.5), encoded by SCO7036.
- N(omega)-(L-Arginino)succinate <-> L-Arginine + Fumarate in the cytoplasm. argininosuccinate lyase (EC 4.3.2.1), encoded by SCO1570.
- L-Glutamine + H2O + 2 ATP + Bicarbonate -> Phosphate + L-Glutamate + 2 ADP + Carbamoyl phosphate + 2 H+ in the cytoplasm. carbamoyl-phosphate synthase (glutamine-hydrolysing) (EC 6.3.5.5), encoded by SCO1483 and SCO1484.
- 2 H+ + NADPH + L-1-Pyrroline-3-hydroxy-5-carboxylate -> trans-4-Hydroxy-L-proline + NADP+ in the cytoplasm. L-hydroxyproline reductase (NADP) (EC 1.5.1.12, 1.5.1.2), encoded by SCO3337.
- Ornithine + H+ -> Putrescine + CO2 in the cytoplasm. Ornithine Decarboxylase (EC 4.1.1.17), encoded by SCO6035.
- Ornithine + 2-Oxoglutarate -> L-Glutamate + L-Glutamate 5-semialdehyde in the cytoplasm. ornithine transaminase (EC 2.6.1.13), encoded by SCO1223 or SCO6769.
- L-1-Pyrroline-3-hydroxy-5-carboxylate + 2 H2O + NAD+ -> L-erythro-4-Hydroxyglutamate + NADH + H+ in the cytoplasm. L-1-pyrroline-3-hydroxy-5-carboxylate dehydrogenase (EC 1.2.1.88, 1.5.1, 1.5.1.12), encoded by SCO5520.
- L-erythro-4-Hydroxyglutamate + 2-Oxoglutarate -> L-Glutamate + 4-Hydroxy-2-oxoglutarate in the cytoplasm. L-erythro-4-Hydroxyglutamate:2-oxoglutarate aminotransferase (EC 2.6.1.23), encoded by SCO4645 or SCO3658.
- NADP+ + 2 H2O + L-1-Pyrroline-3-hydroxy-5-carboxylate -> NADPH + L-erythro-4-Hydroxyglutamate + H+ in the cytoplasm. 1-pyrroline-5-carboxylate dehydrogenase (EC 1.2.1.88), encoded by SCO5520.

Genes: SCO5676, SCO6412, SCO7034, SCO1706, SCO3420, SCO4913, SCO5679, SCO1578, SCO1579, SCO3376, SCO1577, SCO2770, SCO1580, SCO2018, SCO2635, SCO2643, SCO3655, SCO2455, SCO1570, SCO7036, SCO1483, SCO1484, SCO4645, SCO3658, SCO2585, SCO2587, SCO3337, SCO5431, SCO6035, SCO1223, SCO6769, SCO5520, SCO1284, SCO1204, SCO4780, SCO7035, SCO3188, SCO3463, SCO3014

Subsystem: Arginine and proline metabolism